Purine and Pyrimidine Biosynthesis in an organism or community that the file does not name
Subsystem of iCTH741 (maranasgroup/iCTH669), a genome-scale metabolic model of an organism or community that the file does not name. It holds 18 reactions and 17 genes.
The model file names no subsystems; reactions are grouped by the subsystem or pathway that their identifiers have in BiGG, VMH, KEGG or MetaCyc, so a group may be only a fragment of its pathway.

reaction | equation | compartment | EC | gene rule | PMID
CTPS2: CTP synthase (glutamine) | ATP_c + L Glutamine c + H2O_c + UTP_c → ADP_c + CTP_c + L Glutamate c + 2 H plus c + Phosphate_c | cytosol | 6.3.4.2 | CLO1313_RS13185_CDS_1 [CLO1313_RS13185] | -
IMPD: IMP dehydrogenase | H2O_c + IMP_c + NAD_c ⇌ H plus c + NADH_c + XMP_c | cytosol | 1.1.1.205 | CLO1313_RS07780_CDS_1 [CLO1313_RS07780] | -
ADSL2r: Adenylosuccinate lyase | SAICAR_c ⇌ AICAR_c + Fumarate_c + H plus c | cytosol | 4.3.2.2 | CLO1313_RS07490_CDS_1 [CLO1313_RS07490] | -
AICART: Phosphoribosylaminoimidazolecarboxamide formyltransferase | 10 Formyltetrahydrofolate c + AICAR_c ⇌ FAICAR_c + Tetrahydrofolate_c | cytosol | 2.1.2.3 | CLO1313_RS05160_CDS_1 [CLO1313_RS05160] | -
IMPC: IMP cyclohydrolase | H2O_c + IMP_c ⇌ FAICAR_c | cytosol | 2.1.2.3, 3.5.4.10 | CLO1313_RS05160_CDS_1 [CLO1313_RS05160] | -
ADSL1r: Adenylsuccinate lyase | Adenylosuccinate_c ⇌ AMP_c + Fumarate_c | cytosol | 4.3.2.2 | CLO1313_RS07490_CDS_1 [CLO1313_RS07490] | -
AIRC3: Phosphoribosylaminoimidazole carboxylase (mutase rxn) | 5 phosphoribosyl 5 carboxyaminoimidazole c + H plus c → 5 Phosphoribosyl 4 carboxy 5 aminoimidazole c | cytosol | 5.4.99.18 | CLO1313_RS05140_CDS_1 [CLO1313_RS05140] | -
PRASCSi: Phosphoribosylaminoimidazolesuccinocarboxamide synthase | 5 Phosphoribosyl 4 carboxy 5 aminoimidazole c + L Aspartate c + ATP_c → SAICAR_c + ADP_c + H plus c + Phosphate_c | cytosol | 6.3.2.6 | CLO1313_RS02150_CDS_1 [CLO1313_RS02150] or CLO1313_RS02155_CDS_1 [CLO1313_RS02155] | -
OMPDC: Orotidine-5'-phosphate decarboxylase | H plus c + Orotidylic acid c → CO2_c + UMP_c | cytosol | 4.1.1.23 | CLO1313_RS06430_CDS_1 [CLO1313_RS06430] | -
ORPT: Orotate phosphoribosyltransferase | H plus c + Orotidylic acid c + PPi_c ⇌ Orotate_c + PRPP_c | cytosol | 2.4.2.10 | - | -
GLUPRT: Glutamine phosphoribosyldiphosphate amidotransferase | L Glutamine c + H2O_c + PRPP_c → L Glutamate c + H plus c + PPi_c + 5 Phosphoribosylamine c | cytosol | 2.4.2.14 | CLO1313_RS05145_CDS_1 [CLO1313_RS05145] | -
GMPS: GMP synthase | ATP_c + NH3_c + XMP_c → AMP_c + GMP_c + 3 H plus c + PPi_c | cytosol | 6.3.4.1, 6.3.5.2 | CLO1313_RS09330_CDS_1 [CLO1313_RS09330] or CLO1313_RS10310_CDS_1 [CLO1313_RS10310] | -
GMPS2: GMP synthase | ATP_c + L Glutamine c + H2O_c + XMP_c → AMP_c + L Glutamate c + GMP_c + 3 H plus c + PPi_c | cytosol | 6.3.5.2 | CLO1313_RS09330_CDS_1 [CLO1313_RS09330] or CLO1313_RS10310_CDS_1 [CLO1313_RS10310] | -
ADSS: Adenylosuccinate synthase | L Aspartate c + GTP_c + IMP_c → Adenylosuccinate_c + GDP_c + 2 H plus c + Phosphate_c | cytosol | 6.3.4.4 | CLO1313_RS03290_CDS_1 [CLO1313_RS03290] | -
ASPCT: Aspartate carbamoyltransferase | L Aspartate c + Carbamoylphosphate_c → N Carbamoyl L aspartate c + H plus c + Phosphate_c | cytosol | 2.1.3.2 | CLO1313_RS06420_CDS_1 [CLO1313_RS06420] | -
GARFT: Phosphoribosylglycinamide formyltransferase | 10 Formyltetrahydrofolate c + GAR_c → N Formyl GAR c + H plus c + Tetrahydrofolate_c | cytosol | 2.1.2.2 | CLO1313_RS05155_CDS_1 [CLO1313_RS05155] | -
PRFGS: Phosphoribosylformylglycinamidine synthase | ATP_c + N Formyl GAR c + L Glutamine c + H2O_c → ADP_c + 5 Phosphoribosylformylglycinamidine c + L Glutamate c + H plus c + Phosphate_c | cytosol | 6.3.5.3 | CLO1313_RS08500_CDS_1 [CLO1313_RS08500] | -
PRAIS: Phosphoribosylaminoimidazole synthase | ATP_c + 5 Phosphoribosylformylglycinamidine c → ADP_c + AIR_c + H plus c + Phosphate_c | cytosol | 6.3.3.1 | CLO1313_RS05150_CDS_1 [CLO1313_RS05150] or CLO1313_RS05855_CDS_1 [CLO1313_RS05855] | -

Genes: CLO1313_RS13185_CDS_1, CLO1313_RS05145_CDS_1, CLO1313_RS07490_CDS_1, CLO1313_RS05160_CDS_1, CLO1313_RS07780_CDS_1, CLO1313_RS03290_CDS_1, CLO1313_RS09330_CDS_1, CLO1313_RS10310_CDS_1, CLO1313_RS06420_CDS_1, CLO1313_RS05150_CDS_1, CLO1313_RS05855_CDS_1, CLO1313_RS05155_CDS_1, CLO1313_RS08500_CDS_1, CLO1313_RS02150_CDS_1, CLO1313_RS02155_CDS_1, CLO1313_RS05140_CDS_1, CLO1313_RS06430_CDS_1